Pathway: Riboflavin metabolism - Mycobacterium sp. MS1601
KEGG pathway myw00740
Organism: Mycobacterium sp. MS1601 (Prokaryotes > Bacteria > Actinomycetota > Mycobacterium)
Projected from a reference pathway through KEGG orthologs, so not all of it need apply to this organism.
Only part of this genome's gene assignments is listed here.
Class: Metabolism > Metabolism of cofactors and vitamins

[Reactions]
* GTP => 2,5-Diamino-6-(5-phospho-D-ribosylamino)pyrimidin-4(3H)-one. GTP + 4 H2O <=> Formate + 2,5-Diamino-6-(5-phospho-D-ribosylamino)pyrimidin-4(3H)-one + 2 Orthophosphate (R00425, EC 3.5.4.25). Catalysed by 3,4-dihydroxy 2-butanone 4-phosphate synthase / GTP cyclohydrolase II: BVC93_28560.
* D-Ribulose 5-phosphate => L-3,4-Dihydroxybutan-2-one 4-phosphate. D-Ribulose 5-phosphate <=> L-3,4-Dihydroxybutan-2-one 4-phosphate + Formate (R07281, EC 4.1.99.12). Catalysed by 3,4-dihydroxy 2-butanone 4-phosphate synthase / GTP cyclohydrolase II: BVC93_28560.
